Sulfur metabolism in Propionibacterium acnes C1
Subsystem of Path2Models BMID000000142793, a genome-scale metabolic model of Propionibacterium acnes C1. It holds 2 reactions and 3 genes.
The model assigns no subsystems; reactions are grouped by the KEGG pathway of their KEGG reaction, so a group may be only a fragment of its pathway. Arrows are two-way because the pipeline did not curate directions.

1. O3-acetyl-L-serine:hydrogen-sulfide 2-amino-2-carboxyethyltransferase, EC 2.5.1.47, 2.5.1.49, 2.5.1.65, 4.2.99.8
   acetate + L-cysteine zwitterion <-> O-acetyl-L-serine zwitterion + hydrogen sulfide  (intracellular)
   Genes: PAC1_05075 or PAC1_06770
   KEGG R00897

2. acetyl-CoA:L-serine O-acetyltransferase, EC 2.3.1.30
   CoA + O-acetyl-L-serine zwitterion <-> acetyl-CoA(4-) + L-serine  (intracellular)
   Genes: PAC1_09075
   KEGG R00586

Genes: PAC1_05075, PAC1_06770, PAC1_09075